Organism: Caenorhabditis elegans
Category: Metabolic

Description
A triglyceride (TG, triacylglycerol, TAG, or triacylglyceride) is an ester derived from glycerol and three fatty acids. Triglycerides are the main constituents of body fat in humans and other animals, as well as vegetable fat (Wikipedia). De novo biosynthesis of triglycerides is also known as the phosphatidic acid pathway. All membrane-localized enzymes are coloured dark green in the image. First, dihydroxyacetone phosphate (or glycerone phosphate) from glycolysis is used by the cytoplasmic enzyme glycerol-3-phosphate dehydrogenase [NAD(+)] to synthesize sn-glycerol 3-phosphate. Second, the mitochondrial outer membrane enzyme glycerol-3-phosphate acyltransferase esterifies an acyl-group to the sn-1 position of sn-glycerol 3-phosphate to form 1-acyl-sn-glycerol 3-phosphate (lysophosphatidic acid or LPA). The next three steps are localized to the endoplasmic reticulum membrane. The enzyme 1-acyl-sn-glycerol-3-phosphate acyltransferase converts LPA into phosphatidic acid (1,2-diacyl-sn-glycerol 3-phosphate) by esterifying an acyl-group to the sn-2 position of the glycerol backbone. Next, phosphatidate phosphatase catalyzes the conversion of phosphatidic acid into diacylglycerol. Last, the enzyme diacylglycerol O-acyltransferase synthesizes triacylglycerol from diacylglycerol and a fatty acyl-CoA.

Proteins
Probable glycerol-3-phosphate dehydrogenase 2 (gpdh-2, P34517); O-acyltransferase (mboa-2, Q9NCE1); LiPIN (Mammalian lipodystrophy associated) homolog (lpin-1, Q9XXT5); Putative 1-acyl-sn-glycerol-3-phosphate acyltransferase acl-1 (acl-1, Q93841); Probable glycerol-3-phosphate acyltransferase, mitochondrial (acl-6, Q22949)

Metabolites
Coenzyme A; DG(16:1(9Z)/i-17:0/0:0); Dihydroxyacetone phosphate; Eicosapentaenoyl-CoA; Glycerol 3-phosphate; Hydrogen Ion; Isoheptadecanoyl-CoA; LPA(16:1(9Z)/0:0); NAD; NADH; PA(16:1(9Z)/i-17:0); Palmitoleyl-CoA; Phosphate; TG(16:1(9Z)/i-17:0/20:5(5Z,8Z,11Z,14Z,17Z)); Water

Reactions
1. NADH + Dihydroxyacetone phosphate + Hydrogen Ion => NAD + Glycerol 3-phosphate; catalyst: Glycerol-3-phosphate dehydrogenase [NAD(+)], cytoplasmic (gpdh-2)
2. Palmitoleyl-CoA + Glycerol 3-phosphate => Coenzyme A + LPA(16:1(9Z)/0:0); catalyst: Probable glycerol-3-phosphate acyltransferase, mitochondrial (acl-6)
3. Transport: LPA(16:1(9Z)/0:0) [Mitochondrial Outer Membrane] => LPA(16:1(9Z)/0:0) [Endoplasmic Reticulum Membrane]
4. LPA(16:1(9Z)/0:0) + Isoheptadecanoyl-CoA => Coenzyme A + PA(16:1(9Z)/i-17:0); catalyst: Putative 1-acyl-sn-glycerol-3-phosphate acyltransferase acl-1 (acl-1)
5. Water + PA(16:1(9Z)/i-17:0) => DG(16:1(9Z)/i-17:0/0:0) + Phosphate; catalyst: LiPIN (Mammalian lipodystrophy associated) homolog (lpin-1)
6. Eicosapentaenoyl-CoA + DG(16:1(9Z)/i-17:0/0:0) => Coenzyme A + TG(16:1(9Z)/i-17:0/20:5(5Z,8Z,11Z,14Z,17Z)); catalyst: O-acyltransferase (mboa-2)

Linked pathways
Glycolysis via Dihydroxyacetone phosphate

References
PMID 8944226, PMID 28978773, PMID 26121959

Pathway: De Novo Triacylglycerol Biosynthesis TG(16:1(9Z)/i-17:0/20:5(5Z,8Z,11Z,14Z,17Z)) (SMP0085870, PW086889)